Glycerolipid metabolism in Lactiplantibacillus plantarum
Subsystem of Lactobacillus plantarum strain BLS41 (Tjmoutinho/Lactobacillus), a genome-scale metabolic model of Lactiplantibacillus plantarum. It holds 3 reactions and 8 genes.
The model file names no subsystems; reactions are grouped by the subsystem or pathway that their identifiers have in BiGG, VMH, KEGG or MetaCyc, so a group may be only a fragment of its pathway.

- ATP + Glycerol <=> ADP + H+ + Glycerol-3-phosphate in the cytosol. ATP:glycerol 3-phosphotransferase (EC 2.7.1.30), encoded by 1590_._468_._peg_._2288 or 1590_._468_._peg_._2633.
- NAD + Glycerol <=> NADH + H+ + D-Glyceraldehyde in the cytosol. Glycerol:NAD+ oxidoreductase (EC 1.1.1.-, 1.1.1.1, 1.1.1.21), encoded by 1590_._468_._peg_._1339 or 1590_._468_._peg_._1486 or 1590_._468_._peg_._1931 or 1590_._468_._peg_._2245 or 1590_._468_._peg_._277.
- NAD + 1,3-Propanediol <=> NADH + H+ + 3-Hydroxypropanal in the cytosol. propane-1,3-diol:NAD+ 1-oxidoreductase (EC 1.1.1.202), encoded by 1590_._468_._peg_._1485 or 1590_._468_._peg_._1485.

Genes: 1590_._468_._peg_._2288, 1590_._468_._peg_._2633, 1590_._468_._peg_._1339, 1590_._468_._peg_._1486, 1590_._468_._peg_._1931, 1590_._468_._peg_._2245, 1590_._468_._peg_._277, 1590_._468_._peg_._1485